alpha-Linolenic acid metabolism in Limosilactobacillus reuteri
Subsystem of Lactobacillus reuteri strain TMW1.656 (Tjmoutinho/Lactobacillus), a genome-scale metabolic model of Limosilactobacillus reuteri. It holds 3 reactions and 1 gene.
The model file names no subsystems; reactions are grouped by the subsystem or pathway that their identifiers have in BiGG, VMH, KEGG or MetaCyc, so a group may be only a fragment of its pathway.

1. rxn07680, EC 1.1.1.211, 1.1.1.35
   NAD + 3-Hydroxy-OPC8-CoA <-> NADH + H+ + 3-Oxo-OPC8-CoA  (cytosol)
   Genes: 1598__SBML_DOT[SBML_DOT__peg_._1877

2. rxn07688, EC 1.1.1.211, 1.1.1.35
   NAD + 3-Hydroxy-OPC4-CoA <-> NADH + H+ + 3-Oxo-OPC4-CoA  (cytosol)
   Genes: 1598__SBML_DOT[SBML_DOT__peg_._1877

3. rxn07684, EC 1.1.1.211, 1.1.1.35
   NAD + 3-Hydroxy-OPC6-CoA <-> NADH + H+ + 3-Oxo-OPC6-CoA  (cytosol)
   Genes: 1598__SBML_DOT[SBML_DOT__peg_._1877